Pathway: Cationic antimicrobial peptide (CAMP) resistance - Corynebacterium glutamicum ATCC 21831
KEGG pathway cgj01503
Organism: Corynebacterium glutamicum ATCC 21831 (Prokaryotes > Bacteria > Actinomycetota > Corynebacterium)
Genes are placed on KEGG's reference pathway by orthology. The organism may not use every step.
Class: Human Diseases > Drug resistance: antimicrobial

Genes
  AR0_14965: N-acetylmuramoyl-L-alanine amidase [K01448; EC 3.5.1.28]
  AR0_00205: peptidyl-prolyl cis-trans isomerase A (cyclophilin A) [K03767; EC 5.2.1.8]
